Naphthalene degradation - Escherichia coli DH1
KEGG pathway edj00626
Organism: Escherichia coli DH1 (Prokaryotes > Bacteria > Enterobacteria > Escherichia)
Derived from the reference map by orthology, which does not show that the pathway is active here.
Class: Metabolism > Xenobiotics biodegradation and metabolism

## Reactions
- 1-Hydroxymethylnaphthalene => 1-Naphthaldehyde. 1-Hydroxymethylnaphthalene + NAD+ <=> 1-Naphthaldehyde + NADH + H+ (R06917, EC 1.1.1.1). Catalysed by S-(hydroxymethyl)glutathione dehydrogenase / alcohol dehydrogenase: frmA (ECDH1ME8569_0343); acetaldehyde dehydrogenase / alcohol dehydrogenase: adhE (ECDH1ME8569_1179); alcohol dehydrogenase, propanol-preferring: adhP (ECDH1ME8569_1421); alcohol dehydrogenase: yiaY (ECDH1ME8569_3471).
- (2-Naphthyl)methanol => 2-Naphthaldehyde. (2-Naphthyl)methanol + NAD+ <=> 2-Naphthaldehyde + NADH + H+ (R06927, EC 1.1.1.1). Catalysed by S-(hydroxymethyl)glutathione dehydrogenase / alcohol dehydrogenase: frmA; acetaldehyde dehydrogenase / alcohol dehydrogenase: adhE; alcohol dehydrogenase, propanol-preferring: adhP; alcohol dehydrogenase: yiaY.
